Cardiolipin Biosynthesis CL(i-12:0/i-20:0/i-12:0/i-18:0) (SMP0053766, PW054674)

Organism: Homo sapiens
Category: Disease

Reactions and transport
1. NADH + Dihydroxyacetone phosphate + Hydrogen Ion => NAD + Glycerol 3-phosphate; catalyst: Glycerol-3-phosphate dehydrogenase [NAD(+)], cytoplasmic (GPD1)
2. Isododecanoyl-CoA + Glycerol 3-phosphate => Coenzyme A + LPA(i-12:0/0:0); catalyst: Glycerol-3-phosphate acyltransferase 1, mitochondrial (GPAM)
3. LPA(i-12:0/0:0) + Isoeicosanoyl-CoA => Coenzyme A + PA(i-12:0/i-20:0); catalyst: 1-acyl-sn-glycerol-3-phosphate acyltransferase epsilon (AGPAT5)
4. Cytidine triphosphate + PA(i-12:0/i-20:0) => CDP-DG(i-12:0/i-20:0) + Pyrophosphate; catalyst: Phosphatidate cytidylyltransferase 2 (CDS2); EC 2.7.7.41
5. CDP-DG(i-12:0/i-20:0) + Glycerol 3-phosphate => Cytidine monophosphate + PGP(i-12:0/i-20:0); catalyst: CDP-diacylglycerol--glycerol-3-phosphate 3-phosphatidyltransferase, mitochondrial (PGS1); EC 2.7.8.5
6. Water + PGP(i-12:0/i-20:0) => Phosphate + PG(i-12:0/i-20:0); catalyst: Phosphatidylglycerophosphatase and protein-tyrosine phosphatase 1 (PTPMT1)
7. CDP-DG(i-12:0/i-18:0) + PG(i-12:0/i-20:0) => Cytidine monophosphate + CL(i-12:0/i-20:0/i-12:0/i-18:0); catalyst: Cardiolipin synthase (CRLS1)

Linked pathways
Glycolysis via Dihydroxyacetone phosphate

Proteins
Phosphatidate cytidylyltransferase 2 (CDS2, O95674); Cardiolipin synthase (CRLS1, Q9UJA2); CDP-diacylglycerol--glycerol-3-phosphate 3-phosphatidyltransferase, mitochondrial (PGS1, Q32NB8); Glycerol-3-phosphate acyltransferase 1, mitochondrial (GPAM, Q9HCL2); Glycerol-3-phosphate dehydrogenase [NAD(+)], cytoplasmic (GPD1, P21695); Phosphatidylglycerophosphatase and protein-tyrosine phosphatase 1 (PTPMT1, Q8WUK0); 1-acyl-sn-glycerol-3-phosphate acyltransferase epsilon (AGPAT5, Q9NUQ2)

Metabolites
CDP-DG(i-12:0/i-18:0); CDP-DG(i-12:0/i-20:0); CL(i-12:0/i-20:0/i-12:0/i-18:0); Coenzyme A; Cytidine monophosphate; Cytidine triphosphate; Dihydroxyacetone phosphate; Glycerol 3-phosphate; Hydrogen Ion; Isododecanoyl-CoA; Isoeicosanoyl-CoA; LPA(i-12:0/0:0); NAD; NADH; PA(i-12:0/i-20:0); PG(i-12:0/i-20:0); PGP(i-12:0/i-20:0); Phosphate; Pyrophosphate; Water

Description
Cardiolipin (CL) is an important component of the inner mitochondrial membrane where it constitutes about 20% of the total lipid composition. It is essential for the optimal function of numerous enzymes that are involved in mitochondrial energy metabolism. (Wikipedia) Cardiolipin biosynthesis occurs mainly in the mitochondria, but there also exists an alternative synthesis route for CDP-diacylglycerol that takes place in the endoplasmic reticulum. This second route may supplement this pathway. All membrane-localized enzymes are coloured dark green in the image. First, dihydroxyacetone phosphate (or glycerone phosphate) from glycolysis is used by the cytosolic enzyme glycerol-3-phosphate dehydrogenase [NAD(+)] to synthesize sn-glycerol 3-phosphate. Second, the mitochondrial outer membrane enzyme glycerol-3-phosphate acyltransferase esterifies an acyl-group to the sn-1 position of sn-glycerol 3-phosphate to form 1-acyl-sn-glycerol 3-phosphate (lysophosphatidic acid or LPA). Third, the enzyme 1-acyl-sn-glycerol-3-phosphate acyltransferase converts LPA into phosphatidic acid (PA or 1,2-diacyl-sn-glycerol 3-phosphate) by esterifying an acyl-group to the sn-2 position of the glycerol backbone. PA is then transferred to the inner mitochondrial membrane to continue cardiolipin synthesis. Fourth, magnesium-dependent phosphatidate cytidylyltransferase catalyzes the conversion of PA into CDP-diacylglycerol. Fifth, CDP-diacylglycerol--glycerol-3-phosphate 3-phosphatidyltransferase synthesizes phosphatidylglycerophosphate (PGP). Sixth, phosphatidylglycerophosphatase and protein-tyrosine phosphatase dephosphorylates PGP to form phosphatidylglycerol (PG). Last, cardiolipin synthase catalyzes the synthesis of cardiolipin by transferring a phosphatidyl group from a second CDP-diacylglycerol to PG. It requires a divalent metal cation cofactor. Newly synthesized cardiolipins undergo remodeling, a process carried out by the enzyme tafazzin. A mutated tafazzin gene disrupts this post-synthetic remodeling and causes Barth syndrome (BTHS), an X-linked human disease (PMID: 16973164). BTHS patients seem to lack acyl specificity and consequently, many potential cardiolipin species can exist (PMID: 16226238).

References
PMID 16678169, PMID 21173190, PMID 22409430, PMID 18238778, PMID 16460752, PMID 24549054, PMID 7772607, PMID 14702039, PMID 17974005